Organism: Homo sapiens
Category: Metabolic

Description
A triglyceride (TG, triacylglycerol, TAG, or triacylglyceride) is an ester derived from glycerol and three fatty acids. Triglycerides are the main constituents of body fat in humans and other animals, as well as vegetable fat. They are also present in the blood to enable the bidirectional transference of adipose fat and blood glucose from the liver, and are a major component of human skin oils. (Wikipedia) De novo biosynthesis of triglycerides is also known as the phosphatidic acid pathway, and it is mainly associated with the liver and adipose tissue. All membrane-localized enzymes are coloured dark green in the image. First, dihydroxyacetone phosphate (or glycerone phosphate) from glycolysis is used by the cytosolic enzyme glycerol-3-phosphate dehydrogenase [NAD(+)] to synthesize sn-glycerol 3-phosphate. Second, the mitochondrial outer membrane enzyme glycerol-3-phosphate acyltransferase esterifies an acyl-group to the sn-1 position of sn-glycerol 3-phosphate to form 1-acyl-sn-glycerol 3-phosphate (lysophosphatidic acid or LPA). The next three steps are localized to the endoplasmic reticulum membrane. The enzyme 1-acyl-sn-glycerol-3-phosphate acyltransferase converts LPA into phosphatidic acid (1,2-diacyl-sn-glycerol 3-phosphate) by esterifying an acyl-group to the sn-2 position of the glycerol backbone. Next, magnesium-dependent phosphatidate phosphatase catalyzes the conversion of phosphatidic acid into diacylglycerol. Last, the enzyme diacylglycerol O-acyltransferase synthesizes triacylglycerol from diacylglycerol and a fatty acyl-CoA.

Reactions
1. NADH + Dihydroxyacetone phosphate + Hydrogen Ion => NAD + Glycerol 3-phosphate; catalyst: Glycerol-3-phosphate dehydrogenase [NAD(+)], cytoplasmic (GPD1)
2. Eicosanoyl-CoA + Glycerol 3-phosphate => Coenzyme A + LPA(20:0/0:0); catalyst: Glycerol-3-phosphate acyltransferase 1, mitochondrial (GPAM)
3. LPA(20:0/0:0) + Isoeicosanoyl-CoA => Coenzyme A + PA(20:0/i-20:0); catalyst: 1-acyl-sn-glycerol-3-phosphate acyltransferase alpha (AGPAT1)
4. Water + PA(20:0/i-20:0) => DG(20:0/i-20:0/0:0) + Phosphate; catalyst: Phosphatidate phosphatase LPIN1 (LPIN1)
5. Isotetradecanoyl-CoA + DG(20:0/i-20:0/0:0) => Coenzyme A + TG(20:0/i-20:0/i-14:0); catalyst: Diacylglycerol O-acyltransferase 1 (DGAT1)

Linked pathways
Glycolysis via Dihydroxyacetone phosphate

Proteins
Glycerol-3-phosphate acyltransferase 1, mitochondrial (GPAM, Q9HCL2); Glycerol-3-phosphate dehydrogenase [NAD(+)], cytoplasmic (GPD1, P21695); 1-acyl-sn-glycerol-3-phosphate acyltransferase alpha (AGPAT1, Q99943); Diacylglycerol O-acyltransferase 1 (DGAT1, O75907); Phosphatidate phosphatase LPIN1 (LPIN1, Q14693)

Metabolites
Coenzyme A; DG(20:0/i-20:0/0:0); Dihydroxyacetone phosphate; Eicosanoyl-CoA; Glycerol 3-phosphate; Hydrogen Ion; Isoeicosanoyl-CoA; Isotetradecanoyl-CoA; LPA(20:0/0:0); NAD; NADH; PA(20:0/i-20:0); Phosphate; TG(20:0/i-20:0/i-14:0); Water

References
PMID 18238778, PMID 21873652, PMID 16214399, PMID 8944226, PMID 24549054, PMID 7772607, PMID 14702039, PMID 17974005

Pathway: De Novo Triacylglycerol Biosynthesis TG(20:0/i-20:0/i-14:0) (SMP0034321, PW035223)